Valine, leucine and isoleucine degradation in an organism or community that the file does not name
Subsystem of JX_bin_19_pep (JianfengLiu1/Biohydrogen_GEMs_iMeta), a genome-scale metabolic model of an organism or community that the file does not name. It holds 3 reactions and 3 genes.
The model file names no subsystems; reactions are grouped by the subsystem or pathway that their identifiers have in BiGG, VMH, KEGG or MetaCyc, so a group may be only a fragment of its pathway.

1. 2 Methylprop 2 enoyl CoA  2 Methylbut 2 enoyl CoA (ECOAH9ir), EC 4.2.1.17
   Trans-2-Methylbut-2-enoyl-CoA + H2O => (S)-3-Hydroxy-2-methylbutyryl-CoA  (cytosol)
   Genes: JX_bin_19_GM001198

2. 3 hydroxyacyl CoA dehydrogenase  2 Methylacetoacetyl CoA (HACD9), EC 1.1.1.178, 1.1.1.35
   (S)-3-Hydroxy-2-methylbutyryl-CoA + NAD+ <=> 2-Methyl-3-acetoacetyl-CoA + H+ + NADH  (cytosol)
   Genes: JX_bin_19_GM000899

3. 2-Methylacetyl-CoA thiolase (MACCOAT), EC 2.3.1.16, 2.3.1.9
   2-Methyl-3-acetoacetyl-CoA + CoA => Acetyl-CoA + Propanoyl-CoA  (cytosol)
   Genes: JX_bin_19_GM001199